GCA_000024945.1 (dienerlab/2026_strain_course): UMP biosynthesis I
Organism: an organism or community that the file does not name
8 reactions and 5 genes.

reaction | equation | compartment | EC | gene rule | PMID
hydrogen-carbonate:L-glutamine amido-ligase (ADP-forming, carbamate-phosphorylating) | H2O + 2 ATP + L-Glutamine + H2CO3 -> Phosphate + 2 H+ + 2 ADP + L-Glutamate + Carbamoylphosphate | cytosol | 6.3.5.5 | CP001820_1_567 and CP001820_1_568 | -
Carbamoyl-phosphate:L-aspartate carbamoyltransferase | Carbamoylphosphate + L-Aspartate <-> Phosphate + H+ + N-Carbamoyl-L-aspartate | cytosol | 2.1.3.2 | CP001820_1_565 | -
(S)-Dihydroorotate amidohydrolase | H2O + S-Dihydroorotate <-> H+ + N-Carbamoyl-L-aspartate | cytosol | 3.5.2.3 | CP001820_1_566 | -
rxn07456 | NH3 + 2 ATP + H2CO3 -> Phosphate + 2 H+ + 2 ADP + Carbamoylphosphate | cytosol | 6.3.5.5 | CP001820_1_567 and CP001820_1_568 | -
(S)-dihydroorotate:quinone oxidoreductase | S-Dihydroorotate + Ubiquinone-8 -> Orotate + Ubiquinol-8 | cytosol | 1.3.98.1 | - | -
Orotidine-5'-phosphate:diphosphate phospho-alpha-D-ribosyl-transferase | PRPP + Orotate -> PPi + H+ + Orotidylic acid | cytosol | 2.4.2.10 | - | -
orotidine-5'-phosphate carboxy-lyase (UMP-forming) | H+ + Orotidylic acid -> CO2 + UMP | cytosol | 4.1.1.23 | CP001820_1_406 | -
5-fluorouridine monophosphate:diphosphate phospho-alpha-D-ribosyl-transferase | PRPP + 5-FU -> PPi + 5-Fluorouridine monophosphate | cytosol | 2.4.2.10 | - | -

Genes: CP001820_1_567, CP001820_1_568, CP001820_1_406, CP001820_1_565, CP001820_1_566